Cardiolipin Biosynthesis CL(20:3(11Z,14Z,17Z)/18:1(9Z)/22:5(4Z,7Z,10Z,13Z,16Z)/20:2(11Z,14Z)) (SMP0321203)

Organism: Mus musculus
Category: Metabolite Pathway / Metabolic

Reactions among these elements:
1. Dihydroxyacetone phosphate + NADH => Glycerol 3-phosphate + NAD; enzyme: Glycerol-3-phosphate dehydrogenase [NAD(+)], cytoplasmic (Gpd1)

Proteins:
Glycerol-3-phosphate dehydrogenase [NAD(+)], cytoplasmic (Gpd1, P13707); Glycerol-3-phosphate dehydrogenase [NAD(+)], cytoplasmic (Gpd1, Q5DTS5); 1-Acyl-sn-glycerol-3-phosphate acyltransferase epsilon (Agpat5, Q9D1E8); 1-acyl-sn-glycerol-3-phosphate acyltransferase epsilon (Agpat5, Q8CGN6); Phosphatidate cytidylyltransferase 2 (Cds2, Q99L43); Phosphatidate cytidylyltransferase 2 (Cds2, Q6NSU1); CDP-diacylglycerol--glycerol-3-phosphate 3-phosphatidyltransferase, mitochondrial (Pgs1, Q8BHF7); CDP-diacylglycerol--glycerol-3-phosphate 3-phosphatidyltransferase, mitochondrial (Pgs1, Q8R4R7); Phosphatidylglycerophosphatase and protein-tyrosine phosphatase 1 (Ptpmt1, Q66GT5); Phosphatidylglycerophosphatase and protein-tyrosine phosphatase 1 (Ptpmt1, Q9D622); Glycerol-3-phosphate acyltransferase; Cardiolipin synthase

Genes in the diagram:
Gpam, Crls1

Metabolites:
Coenzyme A; Cytidine monophosphate; Cytidine triphosphate; Dihydroxyacetone phosphate; Eicosatrienoyl-CoA; Glycerol 3-phosphate; Hydrogen Ion; NAD; NADH; Oleoyl-CoA; PG(16:0/16:0); Phosphate; Pyrophosphate; Water

Summary:
Cardiolipin (CL) is an important component of the inner mitochondrial membrane where it constitutes about 20% of the total lipid composition. It is essential for the optimal function of numerous enzymes that are involved in mitochondrial energy metabolism (Wikipedia). Cardiolipin biosynthesis occurs mainly in the mitochondria, but there also exists an alternative synthesis route for CDP-diacylglycerol that takes place in the endoplasmic reticulum. This second route may supplement this pathway. All membrane-localized enzymes are coloured dark green in the image. First, dihydroxyacetone phosphate (or glycerone phosphate) from glycolysis is used by the cytosolic enzyme glycerol-3-phosphate dehydrogenase [NAD(+)] to synthesize sn-glycerol 3-phosphate. Second, the mitochondrial outer membrane enzyme glycerol-3-phosphate acyltransferase esterifies an acyl-group to the sn-1 position of sn-glycerol 3-phosphate to form 1-acyl-sn-glycerol 3-phosphate (lysophosphatidic acid or LPA). Third, the enzyme 1-acyl-sn-glycerol-3-phosphate acyltransferase converts LPA into phosphatidic acid (PA or 1,2-diacyl-sn-glycerol 3-phosphate) by esterifying an acyl-group to the sn-2 position of the glycerol backbone. PA is then transferred to the inner mitochondrial membrane to continue cardiolipin synthesis. Fourth, magnesium-dependent phosphatidate cytidylyltransferase catalyzes the conversion of PA into CDP-diacylglycerol. Fifth, CDP-diacylglycerol--glycerol-3-phosphate 3-phosphatidyltransferase synthesizes phosphatidylglycerophosphate (PGP). Sixth, phosphatidylglycerophosphatase and protein-tyrosine phosphatase dephosphorylates PGP to form phosphatidylglycerol (PG). Last, cardiolipin synthase catalyzes the synthesis of cardiolipin by transferring a phosphatidyl group from a second CDP-diacylglycerol to PG. It requires a divalent metal cation cofactor.

References:
PMID 3027100, PMID 3755721, PMID 3015943, PMID 1721057, PMID 16682971, PMID 16141072